One subsystem of Nostoc-punctiforme (paromita98/RECONSTRUCTION-OF-GENOME-SCALE-METABOLIC-MODEL), a genome-scale metabolic model of Nostoc punctiforme: 28 reactions and 4 genes.

- NAD + Glycerol <=> H+ + NADH + D-Glyceraldehyde in the cytosol. Glycerol:NAD+ oxidoreductase (EC 1.1.1.1), encoded by NC_010628_1_2990710_2989949 or NC_010628_1_7714506_7713340. KEGG R01036; MetaNetX MNXR95709.
- NADP + Glycerol <=> H+ + NADPH + D-Glyceraldehyde in the cytosol. Glycerol:NADP+ oxidoreductase (EC 1.1.1.2), encoded by NC_010628_1_2990710_2989949 or NC_010628_1_686437_685427. KEGG R01041; MetaNetX MNXR95711.
- NADP + Xylitol <=> H+ + NADPH + Xylose in the cytosol. Xylitol:NADP+ oxidoreductase (EC 1.1.1.21, 1.1.1.139), encoded by NC_010628_1_2990710_2989949. KEGG R01431; MetaNetX MNXR105261.
- NAD + L-Lyxitol <=> H+ + NADH + L-Arabinose in the cytosol. L-Arabitol:NAD+ 1-oxidoreductase (EC 1.1.1.21, 1.1.1.139), encoded by NC_010628_1_2990710_2989949. KEGG R01758; MetaNetX MNXR107157.
- NADP + L-Lyxitol <=> H+ + NADPH + L-Arabinose in the cytosol. L-Arabitol:NADP+ 1-oxidoreductase (EC 1.1.1.21, 1.1.1.139), encoded by NC_010628_1_2990710_2989949. KEGG R01759; MetaNetX MNXR107158.
- NADP + Sorbitol <=> H+ + D-Glucose + NADPH in the cytosol. D-Glucitol:NADP+ 1-oxidoreductase (EC 1.1.1.21, 1.1.1.139), encoded by NC_010628_1_2990710_2989949.
- NAD + L-Lyxitol <=> H+ + NADH + L-Lyxulose in the cytosol. L-arabinitol:NAD+ 4-oxidoreductase (L-xylulose-forming) (EC 1.1.1.12), no gene assigned. MetaNetX MNXR95187.
- NADP + Xylitol <=> H+ + NADPH + L-Lyxulose in the cytosol. Xylitol:NADP+ 4-oxidoreductase (L-xylulose-forming) (EC 1.1.1.10), no gene assigned. MetaNetX MNXR105265.
- NADP + 1,2-Propanediol <=> H+ + NADPH + Lactaldehyde in the cytosol. Propane-1,2-diol:NAD+ 1-oxidoreductase (EC 1.1.1.55), encoded by NC_010628_1_2990710_2989949 or NC_010628_1_686479_685433. KEGG R02259, R02577; MetaNetX MNXR107414.
- NAD + Lactaldehyde <=> H+ + NADH + 2-Oxopropanal in the cytosol. Lactaldehyde:NAD+ 1-oxidoreductase (EC 1.1.1.21, 1.1.1.139), encoded by NC_010628_1_2990710_2989949. KEGG R02531, R10715; MetaNetX MNXR95715.
- NAD + D-Lactaldehyde <=> H+ + NADH + 2-Oxopropanal in the cytosol. (R)-Lactaldehyde:NAD+ oxidoreductase (EC 1.1.1.21, 1.1.1.139), encoded by NC_010628_1_2990710_2989949. KEGG R02527; MetaNetX MNXR101008.
- NAD + L-Lactaldehyde <=> H+ + NADH + 2-Oxopropanal in the cytosol. Lactaldehyde:NAD+ 1-oxidoreductase (EC 1.1.1.21, 1.1.1.139), encoded by NC_010628_1_2990710_2989949.
- NAD + Alditol <=> H+ + NADH + Aldose in the cytosol. Alditol:NAD+ 1-oxidoreductase (EC 1.1.1.21, 1.1.1.139), encoded by NC_010628_1_2990710_2989949. KEGG R02819; MetaNetX MNXR107749.
- NADP + Alditol <=> H+ + NADPH + Aldose in the cytosol. Alditol:NADP+ 1-oxidoreductase (EC 1.1.1.21, 1.1.1.139), encoded by NC_010628_1_2990710_2989949. KEGG R02820; MetaNetX MNXR107750.
- H+ + NADH + Galactose <=> NAD + Dulcose in the cytosol. galactitol:NAD+ 1-oxidoreductase (EC 1.1.1.21, 1.1.1.139), encoded by NC_010628_1_2990710_2989949. KEGG R01093; MetaNetX MNXR106821.
- H+ + NADPH + Galactose <=> NADP + Dulcose in the cytosol. galactitol:NADP+ 1-oxidoreductase (EC 1.1.1.21, 1.1.1.139), encoded by NC_010628_1_2990710_2989949. KEGG R01095; MetaNetX MNXR100003.
- H+ + NADH + beta D-Galactose <=> NAD + Dulcose in the cytosol. galactitol:NAD+ 1-oxidoreductase (EC 1.1.1.21, 1.1.1.139), encoded by NC_010628_1_2990710_2989949.
- H+ + NADH + alpha-D-Galactose <=> NAD + Dulcose in the cytosol. galactitol:NAD+ 1-oxidoreductase (EC 1.1.1.21, 1.1.1.139), encoded by NC_010628_1_2990710_2989949.
- H+ + NADPH + beta D-Galactose <=> NADP + Dulcose in the cytosol. galactitol:NADP+ 1-oxidoreductase (EC 1.1.1.21, 1.1.1.139), encoded by NC_010628_1_2990710_2989949.
- H+ + NADPH + alpha-D-Galactose <=> NADP + Dulcose in the cytosol. galactitol:NADP+ 1-oxidoreductase (EC 1.1.1.21, 1.1.1.139), encoded by NC_010628_1_2990710_2989949.
- NADP + Xylitol <=> H+ + NADPH + alpha-D-Xylose in the cytosol. xylitol:NADP+ oxidoreductase (EC 1.1.1.21, 1.1.1.139), encoded by NC_010628_1_2990710_2989949.
- NADP + Xylitol <=> H+ + NADPH + beta-D-Xylose in the cytosol. xylitol:NADP+ oxidoreductase (EC 1.1.1.21, 1.1.1.139), encoded by NC_010628_1_2990710_2989949.
- NAD + L-Lyxitol <=> H+ + NADH + beta-L-Arabinose in the cytosol. L-Arabitol:NAD+ 1-oxidoreductase (EC 1.1.1.21, 1.1.1.139), encoded by NC_010628_1_2990710_2989949.
- NADP + L-Lyxitol <=> H+ + NADPH + beta-L-Arabinose in the cytosol. L-Arabitol:NADP+ 1-oxidoreductase (EC 1.1.1.21, 1.1.1.139), encoded by NC_010628_1_2990710_2989949.
- NAD + L-Lyxitol <=> H+ + NADH + alpha-L-Arabinose in the cytosol. L-Arabitol:NAD+ 1-oxidoreductase (EC 1.1.1.21, 1.1.1.139), encoded by NC_010628_1_2990710_2989949.
- NADP + L-Lyxitol <=> H+ + NADPH + alpha-L-Arabinose in the cytosol. L-Arabitol:NADP+ 1-oxidoreductase (EC 1.1.1.21, 1.1.1.139), encoded by NC_010628_1_2990710_2989949.
- NADP + (2S)-propane-1,2-diol <=> H+ + NADPH + L-Lactaldehyde in the cytosol. Propane-1,2-diol:NAD+ 1-oxidoreductase (EC 1.1.1.55), encoded by NC_010628_1_2990710_2989949 or NC_010628_1_686479_685433.
- NADP + (R)-1,2-Propanediol <=> H+ + NADPH + D-Lactaldehyde in the cytosol. Propane-1,2-diol:NAD+ 1-oxidoreductase (EC 1.1.1.21, 1.1.1.139), encoded by NC_010628_1_2990710_2989949.

Genes: NC_010628_1_2990710_2989949, NC_010628_1_7714506_7713340, NC_010628_1_686437_685427, NC_010628_1_686479_685433

Subsystem: L-arabinose degradation II